One subsystem of Lactobacillus plantarum strain Nizo2855 (Tjmoutinho/Lactobacillus), a genome-scale metabolic model of Lactiplantibacillus plantarum: 3 reactions and 1 gene.
The model file names no subsystems; reactions are grouped by the subsystem or pathway that their identifiers have in BiGG, VMH, KEGG or MetaCyc, so a group may be only a fragment of its pathway.

- 2-Oxoglutarate + L-Isoleucine ⇌ L-Glutamate + 3MOP in the cytosol. L-Isoleucine:2-oxoglutarate aminotransferase (EC 2.6.1.42), encoded by 1590_._219_._peg_._2640.
- 2-Oxoglutarate + L-Valine ⇌ L-Glutamate + 3-Methyl-2-oxobutanoate in the cytosol. L-Valine:2-oxoglutarate aminotransferase (EC 2.6.1.42, 2.6.1.6), encoded by 1590_._219_._peg_._2640.
- 2-Oxoglutarate + L-Leucine ⇌ L-Glutamate + 4MOP in the cytosol. L-Leucine:2-oxoglutarate aminotransferase (EC 2.6.1.42, 2.6.1.6, 2.6.1.67), encoded by 1590_._219_._peg_._2640.

Subsystem: Valine, leucine and isoleucine degradation